cob(II)yrinate a,c-diamide biosynthesis II (late cobalt incorporation) in an organism or community that the file does not name
Subsystem of filtered-Reactions.tbl (DriesClose/Validation-PaRMMoSaHN), a genome-scale metabolic model of an organism or community that the file does not name. It holds 6 reactions and 3 genes.

1. S-Adenosyl-L-methionine:uroporphyrin-III C-methyltransferase (rxn02287_c0), EC 2.1.1.107
   2 S-Adenosyl-L-methionine + UroporphyrinogenIII <-> H+ + 2 S-Adenosyl-homocysteine + Precorrin 2  (cytosol)
   Genes: BPNJPA_05215

2. S-adenosyl-L-methionine:precorrin-4 C11 methyltransferase (rxn03514_c0), EC 2.1.1.133
   S-Adenosyl-L-methionine + Precorrin 4 <-> H+ + S-Adenosyl-homocysteine + Precorrin 5  (cytosol)
   Genes: BPNJPA_05160

3. S-adenosyl-L-methionine:uroporphyrinogen-III C-methyltransferase (rxn05005_c0), EC 2.1.1.107
   S-Adenosyl-L-methionine + UroporphyrinogenIII <-> H+ + S-Adenosyl-homocysteine + Precorrin 1  (cytosol)
   Genes: BPNJPA_05215

4. S-adenosyl-L-methionine:precorrin-1 C-methyltransferase (rxn05006_c0), EC 2.1.1.107
   S-Adenosyl-L-methionine + Precorrin 1 <-> S-Adenosyl-homocysteine + Precorrin 2  (cytosol)
   Genes: BPNJPA_05215

5. cobalt-precorrin-4 methyltransferase (rxn04048_c0), EC 2.1.1.133
   S-Adenosyl-L-methionine + Cobalt-precorrin 4 -> H+ + S-Adenosyl-homocysteine + Cobalt-precorrin 5  (cytosol)
   Genes: BPNJPA_05160

6. rxn06887 (rxn06887_c0), EC 6.3.5.9
   2 H2O + 2 ATP + 2 L-Glutamine + Hydrogenobyrinate -> 2 H+ + 2 ADP + 2 Phosphate + 2 L-Glutamate + Hydrogenobyrinate diamide  (cytosol)
   Genes: BPNJPA_05175